cholinebiosynthesisI in an organism or community that the file does not name
Subsystem of PlantCoreMetabolism v1.3.0 (Toepfer-Lab/Metabolic_Plasticity_C4), a genome-scale metabolic model of an organism or community that the file does not name. It holds 4 reactions.

1. RXN-5642:NIL (RXN_5642_c), EC 2.1.1.103
   S-ADENOSYLMETHIONINE + CPD-406 → ADENOSYL-HOMO-CYS + CPD-5441  (cytoplasm)

2. RXN-5643:NIL (RXN_5643_c), EC 2.1.1.103
   S-ADENOSYLMETHIONINE + CPD-5441 → 0.06 H+ + ADENOSYL-HOMO-CYS + PHOSPHORYL-CHOLINE  (cytoplasm)

3. RXN-5641:NIL (RXN_5641_c), EC 4.1.1.-
   L-Serine + H+ → CARBON-DIOXIDE + ETHANOL-AMINE  (cytoplasm)

4. ETHANOLAMINE-KINASE-RXN:Ethanolamine kinase (ETHANOLAMINE_KINASE_RXN_c), EC 2.7.1.82
   ETHANOL-AMINE + ATP → 0.72 H+ + ADP + PHOSPHORYL-ETHANOLAMINE  (cytoplasm)